A KEGG organism pathway
Organism: Staphylococcus aureus subsp. aureus ST228/10388 (MRSA) (Prokaryotes > Bacteria > Bacilli > Staphylococcus)
The steps and any description are KEGG's general ones. This genome's genes are matched to them by orthology.

Reaction sequence 1:
1) beta-D-Glucose 6-phosphate => D-Glucono-1,5-lactone 6-phosphate. beta-D-Glucose 6-phosphate + NADP+ <=> D-Glucono-1,5-lactone 6-phosphate + NADPH + H+ (R02736, EC 1.1.1.363, 1.1.1.49). Catalysed by glucose-6-phosphate 1-dehydrogenase: SAI1T1_2010930. Alternatively: beta-D-Glucose 6-phosphate + NAD+ <=> D-Glucono-1,5-lactone 6-phosphate + NADH + H+ (R10907, EC 1.1.1.363). Catalysed by glucose-6-phosphate 1-dehydrogenase: SAI1T1_2010930.
2) D-Glucono-1,5-lactone 6-phosphate => 6-Phospho-D-gluconate. D-Glucono-1,5-lactone 6-phosphate + H2O <=> 6-Phospho-D-gluconate (R02035, EC 3.1.1.31). Catalysed by 6-phosphogluconolactonase: SAI1T1_2014590.
3) 6-Phospho-D-gluconate => D-Ribulose 5-phosphate. 6-Phospho-D-gluconate + NADP+ <=> D-Ribulose 5-phosphate + CO2 + NADPH + H+ (R01528, EC 1.1.1.44). Catalysed by 6-phosphogluconate dehydrogenase: gnd (SAI1T1_2010980). Alternatively: 6-Phospho-D-gluconate + NAD+ <=> D-Ribulose 5-phosphate + CO2 + NADH + H+ (R10221, EC 1.1.1.343). Catalysed by 6-phosphogluconate dehydrogenase: gnd.
4) D-Ribulose 5-phosphate <=> D-Xylulose 5-phosphate (R01529, EC 5.1.3.1). Catalysed by ribulose-phosphate 3-epimerase: cfxE (SAI1T1_2008710).
5) From the product of step 3: D-Ribulose 5-phosphate <=> D-Ribose 5-phosphate. D-Ribose 5-phosphate <=> D-Ribulose 5-phosphate (R01056, EC 5.3.1.6). Catalysed by ribose 5-phosphate isomerase A: rpiA (SAI1T1_2017290).
6) D-Ribose 5-phosphate + D-Xylulose 5-phosphate <=> Sedoheptulose 7-phosphate + D-Glyceraldehyde 3-phosphate. Sedoheptulose 7-phosphate + D-Glyceraldehyde 3-phosphate <=> D-Ribose 5-phosphate + D-Xylulose 5-phosphate (R01641, EC 2.2.1.1). Catalysed by transketolase: tktA (SAI1T1_2009630).
7) Sedoheptulose 7-phosphate + D-Glyceraldehyde 3-phosphate <=> D-Erythrose 4-phosphate + D-Fructose 6-phosphate (R08575, EC 2.2.1.2). Catalysed by transaldolase: SAI1T1_2013070.
8) D-Erythrose 4-phosphate + D-Xylulose 5-phosphate <=> D-Fructose 6-phosphate + D-Glyceraldehyde 3-phosphate. D-Fructose 6-phosphate + D-Glyceraldehyde 3-phosphate <=> D-Erythrose 4-phosphate + D-Xylulose 5-phosphate (R01067, EC 2.2.1.1). Catalysed by transketolase: tktA.
9) D-Fructose 6-phosphate <=> alpha-D-Glucose 6-phosphate. alpha-D-Glucose 6-phosphate <=> D-Fructose 6-phosphate (R13199, EC 5.3.1.9). Catalysed by glucose-6-phosphate isomerase: SAI1T1_2006730.
10) alpha-D-Glucose 6-phosphate <=> beta-D-Glucose 6-phosphate (R02739, EC 5.3.1.9). Catalysed by glucose-6-phosphate isomerase: SAI1T1_2006730.

Reaction sequence 2:
1) alpha-D-Glucose => alpha-D-Glucose 6-phosphate. ATP + alpha-D-Glucose <=> ADP + alpha-D-Glucose 6-phosphate (R01786, EC 2.7.1.2). Catalysed by glucokinase: glcK (SAI1T1_2011220).
2) alpha-D-Glucose 6-phosphate <=> D-Fructose 6-phosphate. Reaction R13199 (SAI1T1_2006730), as in step 9 of reaction sequence 1.
3) D-Fructose 6-phosphate => D-Fructose 1,6-bisphosphate. ATP + D-Fructose 6-phosphate <=> ADP + D-Fructose 1,6-bisphosphate (R00756, EC 2.7.1.11). Catalysed by 6-phosphofructokinase 1: pfkA (SAI1T1_2012380).
4) D-Fructose 1,6-bisphosphate <=> Glycerone phosphate + D-Glyceraldehyde 3-phosphate (R01068, EC 4.1.2.13). Catalysed by fructose-bisphosphate aldolase, class I: fda (SAI1T1_2019460); fructose-bisphosphate aldolase, class II: SAI1T1_2015650.
5) Glycerone phosphate <=> D-Glyceraldehyde 3-phosphate. D-Glyceraldehyde 3-phosphate <=> Glycerone phosphate (R01015, EC 5.3.1.1). Catalysed by triosephosphate isomerase (TIM): tpi (SAI1T1_2006080).
6) D-Glyceraldehyde 3-phosphate <=> 3-Phospho-D-glyceroyl phosphate. D-Glyceraldehyde 3-phosphate + Orthophosphate + NAD+ <=> 3-Phospho-D-glyceroyl phosphate + NADH + H+ (R01061, EC 1.2.1.12, 1.2.1.59). Catalysed by glyceraldehyde 3-phosphate dehydrogenase (phosphorylating): gap (SAI1T1_2006060); glyceraldehyde-3-phosphate dehydrogenase (NAD(P)+) (phosphorylating): gapB (SAI1T1_2012270). Alternatively: D-Glyceraldehyde 3-phosphate + Orthophosphate + NADP+ <=> 3-Phospho-D-glyceroyl phosphate + NADPH + H+ (R01063, EC 1.2.1.59). Catalysed by glyceraldehyde-3-phosphate dehydrogenase (NAD(P)+) (phosphorylating): gapB.
7) 3-Phospho-D-glyceroyl phosphate <=> 3-Phospho-D-glycerate. ATP + 3-Phospho-D-glycerate <=> ADP + 3-Phospho-D-glyceroyl phosphate (R01512, EC 2.7.2.3). Catalysed by phosphoglycerate kinase: pgk (SAI1T1_2006070).
8) 3-Phospho-D-glycerate <=> 2-Phospho-D-glycerate. 2-Phospho-D-glycerate <=> 3-Phospho-D-glycerate (R01518, EC 5.4.2.11, 5.4.2.12). Catalysed by 2,3-bisphosphoglycerate-dependent phosphoglycerate mutase: SAI1T1_2002850, gpm (SAI1T1_2017910); 2,3-bisphosphoglycerate-independent phosphoglycerate mutase: pgm (SAI1T1_2006090).
9) 2-Phospho-D-glycerate <=> Phosphoenolpyruvate. 2-Phospho-D-glycerate <=> Phosphoenolpyruvate + H2O (R00658, EC 4.2.1.11). Catalysed by enolase 1/2/3: eno (SAI1T1_2006100).
10) Phosphoenolpyruvate => Pyruvate. ATP + Pyruvate <=> ADP + Phosphoenolpyruvate (R00200, EC 2.7.1.40). Catalysed by pyruvate kinase: pykA (SAI1T1_2012370).

Reaction sequence 3:
1) Acetyl-CoA + Oxaloacetate <=> Citrate. Citrate + CoA <=> Acetyl-CoA + H2O + Oxaloacetate (R00351, EC 2.3.3.1, 2.3.3.5). Catalysed by citrate synthase: citZ (SAI1T1_2012350).
2) Citrate => Isocitrate. Citrate <=> cis-Aconitate + H2O (R01325, EC 4.2.1.3). Catalysed by aconitate hydratase: citB (SAI1T1_2009690). Then: Isocitrate <=> cis-Aconitate + H2O (R01900, EC 4.2.1.3). Catalysed by aconitate hydratase: citB. Alternatively: Citrate <=> Isocitrate (R01324, EC 4.2.1.3). Catalysed by aconitate hydratase: citB.
3) Isocitrate => 2-Oxoglutarate. Isocitrate + NADP+ <=> Oxalosuccinate + NADPH + H+ (R01899, EC 1.1.1.42). Catalysed by isocitrate dehydrogenase: citC (SAI1T1_2012340). Then: Oxalosuccinate <=> 2-Oxoglutarate + CO2 (R00268, EC 1.1.1.42). Catalysed by isocitrate dehydrogenase: citC. Alternatively: Isocitrate + NADP+ <=> 2-Oxoglutarate + CO2 + NADPH + H+ (R00267, EC 1.1.1.42). Catalysed by isocitrate dehydrogenase: citC.
4) 2-Oxoglutarate + Enzyme N6-(lipoyl)lysine => [Dihydrolipoyllysine-residue succinyltransferase] S-succinyldihydrolipoyllysine. 2-Oxoglutarate + Thiamin diphosphate <=> 3-Carboxy-1-hydroxypropyl-ThPP + CO2 (R00621, EC 1.2.4.2). Catalysed by 2-oxoglutarate dehydrogenase E1 component: sucA (SAI1T1_2010210). Then: 3-Carboxy-1-hydroxypropyl-ThPP + Enzyme N6-(lipoyl)lysine <=> [Dihydrolipoyllysine-residue succinyltransferase] S-succinyldihydrolipoyllysine + Thiamin diphosphate (R03316, EC 1.2.4.2). Catalysed by 2-oxoglutarate dehydrogenase E1 component: sucA. Alternatively: 2-Oxoglutarate + Enzyme N6-(lipoyl)lysine <=> [Dihydrolipoyllysine-residue succinyltransferase] S-succinyldihydrolipoyllysine + CO2 (R01700, EC 1.2.4.2). Catalysed by 2-oxoglutarate dehydrogenase E1 component: sucA.
5) [Dihydrolipoyllysine-residue succinyltransferase] S-succinyldihydrolipoyllysine => Succinyl-CoA + Enzyme N6-(dihydrolipoyl)lysine. Succinyl-CoA + Enzyme N6-(dihydrolipoyl)lysine <=> CoA + [Dihydrolipoyllysine-residue succinyltransferase] S-succinyldihydrolipoyllysine (R02570, EC 2.3.1.61). Catalysed by 2-oxoglutarate dehydrogenase E2 component (dihydrolipoamide succinyltransferase): odhB (SAI1T1_2010200).
6) Enzyme N6-(dihydrolipoyl)lysine => Enzyme N6-(lipoyl)lysine. Enzyme N6-(dihydrolipoyl)lysine + NAD+ <=> Enzyme N6-(lipoyl)lysine + NADH + H+ (R07618, EC 1.8.1.4). Catalysed by dihydrolipoyl dehydrogenase: pdhD (SAI1T1_2007790), SAI1T1_2011040.
  Alternative to steps 4-5: 2-Oxoglutarate <=> Succinyl-CoA. 2 Reduced ferredoxin + Succinyl-CoA + CO2 + 2 H+ <=> 2 Oxidized ferredoxin + 2-Oxoglutarate + CoA (R01197, EC 1.2.7.11, 1.2.7.3). Catalysed by 2-oxoglutarate/2-oxoacid ferredoxin oxidoreductase subunit alpha: SAI1T1_2009270; 2-oxoglutarate/2-oxoacid ferredoxin oxidoreductase subunit beta: SAI1T1_2009280.
7) Succinyl-CoA <=> Succinate. ATP + Succinate + CoA <=> ADP + Orthophosphate + Succinyl-CoA (R00405, EC 6.2.1.5). Catalysed by succinyl-CoA synthetase alpha subunit: sucD (SAI1T1_2008890); succinyl-CoA synthetase beta subunit: sucC (SAI1T1_2008880).
8) Succinate <=> Fumarate. Quinone + Succinate <=> Hydroquinone + Fumarate (R02164, EC 1.3.5.1). Catalysed by succinate dehydrogenase flavoprotein subunit: SAI1T1_2008170; succinate dehydrogenase iron-sulfur subunit: SAI1T1_2008180; succinate dehydrogenase cytochrome b subunit: sdhC (SAI1T1_2008160).
9) Fumarate <=> (S)-Malate. (S)-Malate <=> Fumarate + H2O (R01082, EC 4.2.1.2). Catalysed by fumarate hydratase, class II: SAI1T1_2013700.
10) (S)-Malate => Oxaloacetate. (S)-Malate + Quinone <=> Oxaloacetate + Hydroquinone (R00361, EC 1.1.5.4). Catalysed by malate dehydrogenase (quinone): mqo1 (SAI1T1_2017530), mqo2 (SAI1T1_2019470).

Reaction sequence 4:
1) D-Ribulose 5-phosphate + Formaldehyde <=> D-arabino-Hex-3-ulose 6-phosphate (R05338, EC 4.1.2.43). Catalysed by 3-hexulose-6-phosphate synthase: SAI1T1_2004400.
2) D-arabino-Hex-3-ulose 6-phosphate <=> D-Fructose 6-phosphate (R05339, EC 5.3.1.27). Catalysed by 6-phospho-3-hexuloisomerase: SAI1T1_2004410.
3) D-Fructose 6-phosphate => D-Fructose 1,6-bisphosphate. Reaction R00756 (pfkA), as in step 3 of reaction sequence 2.
4) D-Fructose 1,6-bisphosphate <=> D-Glyceraldehyde 3-phosphate. Reaction R01068 (fda, SAI1T1_2015650), as in step 4 of reaction sequence 2.

Reaction sequence 5:
1) Glycine + Lipoylprotein <=> [Protein]-S8-aminomethyldihydrolipoyllysine + CO2 (R03425, EC 1.4.4.2). Catalysed by glycine cleavage system P protein (glycine dehydrogenase) subunit 1: gcvPA (SAI1T1_2011150); glycine cleavage system P protein (glycine dehydrogenase) subunit 2: gcvPB (SAI1T1_2011140).
2) [Protein]-S8-aminomethyldihydrolipoyllysine + Tetrahydrofolate <=> Dihydrolipoylprotein + 5,10-Methylenetetrahydrofolate + Ammonia (R04125, EC 2.1.2.10). Catalysed by glycine cleavage system T protein (aminomethyltransferase): gcvT (SAI1T1_2011160).
3) Dihydrolipoylprotein => Lipoylprotein. Dihydrolipoylprotein + NAD+ <=> Lipoylprotein + NADH + H+ (R03815, EC 1.8.1.4). Catalysed by dihydrolipoyl dehydrogenase: pdhD, SAI1T1_2011040.
4) From the substrate of step 2: Glycine + Tetrahydrofolate => Ammonia + 5,10-Methylenetetrahydrofolate. Glycine + Tetrahydrofolate + NAD+ <=> 5,10-Methylenetetrahydrofolate + Ammonia + CO2 + NADH + H+ (R01221, EC 1.4.1.27). Catalysed by glycine cleavage system P protein (glycine dehydrogenase) subunit 1: gcvPA; glycine cleavage system P protein (glycine dehydrogenase) subunit 2: gcvPB; dihydrolipoyl dehydrogenase: pdhD, SAI1T1_2011040; glycine cleavage system T protein (aminomethyltransferase): gcvT.

Reaction sequence 6:
1) L-Serine => O-Acetyl-L-serine. L-Serine + Acetyl-CoA <=> O-Acetyl-L-serine + CoA (R00586, EC 2.3.1.30). Catalysed by serine O-acetyltransferase: cysE (SAI1T1_2004060).
2) O-Acetyl-L-serine + Hydrogen sulfide => L-Cysteine. O-Acetyl-L-serine + Hydrogen sulfide <=> L-Cysteine + Acetate (R00897, EC 2.5.1.47). Catalysed by cysteine synthase: cysK (SAI1T1_2003810).

Reaction sequence 7:
1) Acetyl-CoA <=> Acetyl phosphate. Acetyl-CoA + Orthophosphate <=> CoA + Acetyl phosphate (R00230, EC 2.3.1.8). Catalysed by phosphate acetyltransferase: pta (SAI1T1_2004520).
2) Acetyl phosphate <=> Acetate. ATP + Acetate <=> ADP + Acetyl phosphate (R00315, EC 2.7.2.1). Catalysed by acetate kinase: ackA (SAI1T1_2012490).

Further reactions:
  Acetyl-CoA => Malonyl-CoA. ATP + Acetyl-CoA + HCO3- <=> ADP + Orthophosphate + Malonyl-CoA (R00742, EC 6.4.1.2). Catalysed by acetyl-CoA carboxylase, biotin carboxylase subunit: accC (SAI1T1_2011080), accC_1 (SAI1T1_2011670); acetyl-CoA carboxylase carboxyl transferase subunit alpha: accA (SAI1T1_2012390); acetyl-CoA carboxylase carboxyl transferase subunit beta: accD (SAI1T1_2012400); acetyl-CoA carboxylase biotin carboxyl carrier protein: accB (SAI1T1_2011090).
  (S)-3-Hydroxybutanoyl-CoA <=> Acetoacetyl-CoA. (S)-3-Hydroxybutanoyl-CoA + NAD+ <=> Acetoacetyl-CoA + NADH + H+ (R01975, EC 1.1.1.35). Catalysed by 3-hydroxyacyl-CoA dehydrogenase: SAI1T1_2001770.
  Acetoacetyl-CoA <=> Acetyl-CoA. 2 Acetyl-CoA <=> CoA + Acetoacetyl-CoA (R00238, EC 2.3.1.9). Catalysed by acetyl-CoA C-acetyltransferase: SAI1T1_2002720, SAI1T1_2004450.
  Acetyl-CoA <=> Pyruvate. 2 Reduced ferredoxin + Acetyl-CoA + CO2 + 2 H+ <=> 2 Oxidized ferredoxin + Pyruvate + CoA (R01196, EC 1.2.7.11). Catalysed by 2-oxoglutarate/2-oxoacid ferredoxin oxidoreductase subunit alpha: SAI1T1_2009270; 2-oxoglutarate/2-oxoacid ferredoxin oxidoreductase subunit beta: SAI1T1_2009280.
  D-Erythrose 4-phosphate + Glycerone phosphate => Sedoheptulose 1,7-bisphosphate. Sedoheptulose 1,7-bisphosphate <=> Glycerone phosphate + D-Erythrose 4-phosphate (R01829, EC 4.1.2.13). Catalysed by fructose-bisphosphate aldolase, class I: fda; fructose-bisphosphate aldolase, class II: SAI1T1_2015650.
  Pyruvate => Oxaloacetate. ATP + Pyruvate + HCO3- <=> ADP + Orthophosphate + Oxaloacetate (R00344, EC 6.4.1.1). Catalysed by pyruvate carboxylase: pycA (SAI1T1_2007920).
  Hydrogen peroxide => Oxygen. 2 Hydrogen peroxide <=> Oxygen + 2 H2O (R00009, EC 1.11.1.6). Catalysed by catalase: katA (SAI1T1_2009590).
  Glycine => L-Serine. 5,10-Methylenetetrahydrofolate + Glycine + H2O <=> Tetrahydrofolate + L-Serine (R00945, EC 2.1.2.1). Catalysed by glycine hydroxymethyltransferase: glyA (SAI1T1_2015560).
  (S)-Malate <=> Pyruvate. (S)-Malate + NAD+ <=> Pyruvate + CO2 + NADH + H+ (R00214, EC 1.1.1.38). Catalysed by malate dehydrogenase (oxaloacetate-decarboxylating): SAI1T1_2012410.
  Acetate => Acetyl-CoA. ATP + Acetate + CoA <=> AMP + Diphosphate + Acetyl-CoA (R00235, EC 6.2.1.1). Catalysed by acetyl-CoA synthetase: acs (SAI1T1_2012700), SAI1T1_2019480.
  Formate + Tetrahydrofolate => 10-Formyltetrahydrofolate. Tetrahydrofolate + Formate + ATP <=> ADP + Orthophosphate + 10-Formyltetrahydrofolate (R00943, EC 6.3.4.3). Catalysed by formate--tetrahydrofolate ligase: fhs (SAI1T1_2012690).
  10-Formyltetrahydrofolate => 5,10-Methenyltetrahydrofolate. 5,10-Methenyltetrahydrofolate + H2O <=> 10-Formyltetrahydrofolate + H+ (R01655, EC 3.5.4.9). Catalysed by methylenetetrahydrofolate dehydrogenase (NADP+) / methenyltetrahydrofolate cyclohydrolase: folD (SAI1T1_2007520).
  5,10-Methenyltetrahydrofolate => 5,10-Methylenetetrahydrofolate. 5,10-Methylenetetrahydrofolate + NADP+ <=> 5,10-Methenyltetrahydrofolate + NADPH (R01220, EC 1.5.1.5). Catalysed by methylenetetrahydrofolate dehydrogenase (NADP+) / methenyltetrahydrofolate cyclohydrolase: folD.
  Oxaloacetate => Phosphoenolpyruvate. ATP + Oxaloacetate <=> ADP + Phosphoenolpyruvate + CO2 (R00341, EC 4.1.1.49). Catalysed by phosphoenolpyruvate carboxykinase (ATP): pckA (SAI1T1_2013120).
  3-Phospho-D-glycerate => 3-Phosphonooxypyruvate. 3-Phospho-D-glycerate + NAD+ <=> 3-Phosphonooxypyruvate + NADH + H+ (R01513, EC 1.1.1.95). Catalysed by D-3-phosphoglycerate dehydrogenase / 2-oxoglutarate reductase: serA (SAI1T1_2012610).
  D-Ribose 5-phosphate <=> 5-Phospho-alpha-D-ribose 1-diphosphate. ATP + D-Ribose 5-phosphate <=> AMP + 5-Phospho-alpha-D-ribose 1-diphosphate (R01049, EC 2.7.6.1). Catalysed by ribose-phosphate pyrophosphokinase: prs (SAI1T1_2003710).
  (Z)-But-2-ene-1,2,3-tricarboxylate <=> (2S,3R)-3-Hydroxybutane-1,2,3-tricarboxylate. (2S,3R)-3-Hydroxybutane-1,2,3-tricarboxylate <=> (Z)-But-2-ene-1,2,3-tricarboxylate + H2O (R04425, EC 4.2.1.99). Catalysed by aconitate hydratase A / 2-methylisocitrate dehydratase: citB.
  Pyruvate => Acetyl-CoA. Pyruvate + CoA + NAD+ <=> Acetyl-CoA + CO2 + NADH + H+ (R00209, EC 1.2.1.104). Catalysed by pyruvate dehydrogenase E1 component subunit alpha: SAI1T1_2007760; pyruvate dehydrogenase E1 component subunit beta: pdhB (SAI1T1_2007770); dihydrolipoyl dehydrogenase: pdhD, SAI1T1_2011040; pyruvate dehydrogenase E2 component (dihydrolipoyllysine-residue acetyltransferase): pdhC (SAI1T1_2007780).
  2-Oxoglutarate => Succinyl-CoA. 2-Oxoglutarate + CoA + NAD+ <=> Succinyl-CoA + CO2 + NADH + H+ (R08549, EC 1.2.1.105). Catalysed by 2-oxoglutarate dehydrogenase E1 component: sucA; dihydrolipoyl dehydrogenase: pdhD, SAI1T1_2011040; 2-oxoglutarate dehydrogenase E2 component (dihydrolipoamide succinyltransferase): odhB.
  alpha-D-Glucose 6-phosphate <=> beta-D-Fructose 6-phosphate (R02740, EC 5.3.1.9). Catalysed by glucose-6-phosphate isomerase: SAI1T1_2006730.
  L-Serine => Ammonia + Pyruvate. L-Serine <=> Pyruvate + Ammonia (R00220, EC 4.3.1.17, 4.3.1.19). Catalysed by L-serine dehydratase: SAI1T1_2018850, SAI1T1_2018860; threonine dehydratase: SAI1T1_2010380, SAI1T1_2015150.
  Ammonia => Carbamoyl phosphate. ATP + Ammonia + HCO3- <=> ADP + Carbamoyl phosphate + H2O (R00150, EC 2.7.2.2). Catalysed by carbamate kinase: SAI1T1_2008300, arcC2 (SAI1T1_2019690).
  Formate => CO2. Formate + NAD+ <=> H+ + CO2 + NADH (R00519, EC 1.17.1.9). Catalysed by formate dehydrogenase: fdh (SAI1T1_2001270); formate dehydrogenase major subunit: SAI1T1_2017040.
  D-Gluconic acid => 6-Phospho-D-gluconate. ATP + D-Gluconic acid <=> ADP + 6-Phospho-D-gluconate (R01737, EC 2.7.1.12). Catalysed by gluconokinase: gntK (SAI1T1_2018630).

Name of this pathway: Carbon metabolism - Staphylococcus aureus subsp. aureus ST228/10388 (MRSA)
KEGG pathway saut01200
Class: Pathway map

Modules complete in this genome:
  Cysteine biosynthesis, serine => cysteine (M00021)
  Formaldehyde assimilation, ribulose monophosphate pathway (M00345)
  Citrate cycle, first carbon oxidation, oxaloacetate => 2-oxoglutarate (M00010)
  Citrate cycle, second carbon oxidation, 2-oxoglutarate => oxaloacetate (M00011)
  Glycolysis, core module involving three-carbon compounds (M00002)
  Pentose phosphate pathway (Pentose phosphate cycle) (M00004)
  PRPP biosynthesis, ribose-5P => PRPP (M00005)
  Pentose phosphate pathway, oxidative phase, glucose-6P => ribulose-5P (M00006)
  Glycolysis (Embden-Meyerhof pathway), glucose => pyruvate (M00001)
  Pentose phosphate pathway, non-oxidative phase, fructose-6P => ribose-5P (M00007)
  Citrate cycle (TCA cycle, Krebs cycle) (M00009)
  Glycine cleavage system (M00621)
  Phosphate acetyltransferase-acetate kinase pathway, acetyl-CoA => acetate (M00579)
  Pentose phosphate pathway, archaea, fructose-6P => ribose-5P (M00580)
  Pyruvate oxidation, pyruvate => acetyl-CoA (M00307)
